Organism: Saccharomyces cerevisiae S288C
Source: YMDB

Reactions of these enzymes among the pathway's metabolites
1. PA(10:0/14:0) + Hydrogen Ion + Cytidine triphosphate => Pyrophosphate + CDP-DG(10:0/14:0); enzyme: Phosphatidate cytidylyltransferase (CDS1), Phosphatidate cytidylyltransferase, mitochondrial (TAM41)
2. CDP-DG(10:0/14:0) + Glycerol 3-phosphate => PGP(16:0/16:0) + Hydrogen Ion + Cytidine monophosphate; enzyme: CDP-diacylglycerol--glycerol-3-phosphate 3-phosphatidyltransferase (PGS1)
3. PGP(16:0/16:0) + water => phosphate + PG(16:0/16:0); enzyme: Phosphatidylglycerophosphatase GEP4, mitochondrial (GEP4)
4. PG(16:0/16:0) + CDP-DG(18:1(9Z)/20:0) => Cytidine monophosphate + Hydrogen Ion + CL(10:0/14:0/18:1(9Z)/20:0); enzyme: Cardiolipin synthase (CRD1)
5. CL(10:0/14:0/18:1(9Z)/20:0) => 1-MLCL(0:0/10:0/14:0/18:1(9Z)); enzyme: Cld1p (N1P9W4)
6. 2-MLCL(10:0/14:0/18:1(9Z)/0:0) => CL(10:0/14:0/18:1(9Z)/20:0); enzyme: Taz1p (N1NWI7)

Proteins
Probable 1-acyl-sn-glycerol-3-phosphate acyltransferase (SLC1, YDL052C, P33333); Glycerol-3-phosphate O-acyltransferase 1 (GPT1, YBL011W, P32784); Glycerol-3-phosphate O-acyltransferase 2 (GPT2, YKR067W, P36148); Lysophospholipid acyltransferase (ALE1, YOR175C, Q08548); CDP-diacylglycerol--glycerol-3-phosphate 3-phosphatidyltransferase (PGS1, YCL004W, P25578); Phosphatidate cytidylyltransferase (CDS1, YBR029C, P38221); Cardiolipin synthase (CRD1, YDL142C, Q07560); Lipase 5 (TGL5, YOR081C, Q12043); Lipase 4 (TGL4, YKR089C, P36165); Phosphatidylglycerophosphatase GEP4, mitochondrial (GEP4, YHR100C, P38812); Taz1p (N1NWI7); Cld1p (N1P9W4); Mitochondrial distribution and morphology protein 35 (MDM35, YKL053C-A, O60200); Mitochondrial distribution and morphology protein 10 (MDM10, YAL010C, P18409); Maintenance of mitochondrial morphology protein 1 (MMM1, YLL006W, P41800); Mitochondrial distribution and morphology protein 34 (MDM34, YGL219C, P53083); Phosphatidate cytidylyltransferase, mitochondrial (TAM41, YGR046W, P53230); Protein UPS1, mitochondrial (UPS1, YLR193C, Q05776); Lysophosphatidic acid:oleoyl-CoA acyltransferase 1 (LOA1, YPR139C, Q06508); Mitochondrial distribution and morphology protein 12 (MDM12, YOL009C, Q92328)

Metabolites
Coenzyme A; Glycerol 3-phosphate; Pyrophosphate; LPA(16:0/0:0); Cytidine triphosphate; Palmityl-CoA; Dihydroxyacetone phosphate; Cytidine monophosphate; NADPH; NADP; hexadec-2-enoyl-CoA; palmitoyl-CoA; hydron; water; phosphate; PA(16:0/16:1(9Z)); CL(10:0/14:0/18:1(9Z)/20:0); 1-MLCL(0:0/10:0/14:0/18:1(9Z)); 2-MLCL(10:0/14:0/18:1(9Z)/0:0); CDP-DG(10:0/14:0); CDP-DG(18:1(9Z)/20:0); PA(10:0/14:0); PGP(16:0/16:0); PG(16:0/16:0); Glycerone phosphate

Pathway: Cardiolipin Biosynthesis CL(10:0/14:0/18:1(9Z)/20:0) (PW004170)